bin85.mdl (vicru93/Community-scale-metabolic-modelling-in-AD): Fructose and mannose metabolism
Organism: an organism or community that the file does not name
5 reactions and 10 genes.
The model file names no subsystems; reactions are grouped by the subsystem or pathway that their identifiers have in BiGG, VMH, KEGG or MetaCyc, so a group may be only a fragment of its pathway.

reaction | equation | compartment | EC | gene rule | PMID
D-Fructose 1-phosphate D-glyceraldehyde-3-phosphate-lyase | D-fructose-1-phosphate <=> Glycerone-phosphate + D-Glyceraldehyde | cytosol | 4.1.2.13 | bin85.fa_assembly.RAST.CDS.1317 and bin85.fa_assembly.RAST.CDS.1317_mRNA | -
L-Rhamnulose-1-phosphate lactaldehyde-lyase | L-Rhamnulose 1-phosphate <=> Glycerone-phosphate + L-Lactaldehyde | cytosol | 4.1.2.19 | bin85.fa_assembly.RAST.CDS.358 and bin85.fa_assembly.RAST.CDS.358_mRNA | -
D-Mannose 6-phosphate 1,6-phosphomutase | D-mannose-6-phosphate <=> D-Mannose1-phosphate | cytosol | 5.4.2.8 | bin85.fa_assembly.RAST.CDS.2220_mRNA and bin85.fa_assembly.RAST.CDS.2220 and bin85.fa_assembly.RAST.CDS.1236 and bin85.fa_assembly.RAST.CDS.1592 | -
GTP:alpha-D-mannose-1-phosphate guanylyltransferase | GTP + D-Mannose1-phosphate => PPi + GDP-mannose | cytosol | 2.7.7.13 | bin85.fa_assembly.RAST.CDS.1710_mRNA and bin85.fa_assembly.RAST.CDS.1236 and bin85.fa_assembly.RAST.CDS.1710 | -
GDP:D-mannose-1-phosphate guanylyltransferase | GDP + D-Mannose1-phosphate => Phosphate + GDP-mannose | cytosol | 2.7.7.22 | bin85.fa_assembly.RAST.CDS.1710_mRNA and bin85.fa_assembly.RAST.CDS.1236 and bin85.fa_assembly.RAST.CDS.1710 | -